Anaplerotic Reactions in an organism or community that the file does not name
Subsystem of prueba_sbml (anvasquezre/cobrapy_pipeline), a genome-scale metabolic model of an organism or community that the file does not name. It holds 6 reactions.
The model file names no subsystems; reactions are grouped by the subsystem or pathway that their identifiers have in BiGG, VMH, KEGG or MetaCyc, so a group may be only a fragment of its pathway.

1. Isocitrate lyase (ICL), EC 4.1.3.1
   Isocitrate → Glyoxylate + Succinate  (cytosol)

2. Malate synthase (MALS), EC 2.3.3.9
   Acetyl-CoA + Glyoxylate + H2O → CoA + L-Malate  (cytosol)

3. Malic enzyme (NAD) (ME1), EC 1.1.1.38, 1.1.1.39
   L-Malate + NAD+ → CO2 + H+ + NADH + Pyruvate  (cytosol)

4. Malic enzyme (NADP) (ME2), EC 1.1.1.40
   L-Malate + NADP+ → CO2 + H+ + NADPH + Pyruvate  (cytosol)

5. Phosphoenolpyruvate carboxylase (PPC), EC 4.1.1.31
   CO2 + H2O + Phosphoenolpyruvate → Oxaloacetate + Phosphate  (cytosol)

6. Phosphoenolpyruvate carboxykinase (PPCK), EC 4.1.1.49
   ATP + Oxaloacetate → ADP + CO2 + Phosphoenolpyruvate  (cytosol)